One subsystem of 1947718.0 (lanl/friendlyNets), a genome-scale metabolic model of Treponema sp. UBA3862: 5 reactions and 4 genes.
The model file names no subsystems; reactions are grouped by the subsystem or pathway that their identifiers have in BiGG, VMH, KEGG or MetaCyc, so a group may be only a fragment of its pathway.

reaction | equation | compartment | EC | gene rule | PMID
(R)-Lactate:NAD+ oxidoreductase | D-Lactate + NAD <=> NADH + Pyruvate + H+ | cytosol | 1.1.1.28 | MCR5171735.1 | -
(S)-Lactate:ferricytochrome-c 2-oxidoreductase | 2 Cytochrome c3+ + L-Lactate <=> 2 Cytochrome c2+ + Pyruvate + 2 H+ | cytosol | 1.1.2.3 | MCR5172497.1 | -
(S)-Malate:NADP+ oxidoreductase(oxaloacetate-decarboxylating) | NADP + L-Malate => NADPH + CO2 + Pyruvate | cytosol | 1.1.1.40 | MCR5172803.1 | -
Acetyl-CoA:formate C-acetyltransferase | Acetyl-CoA + Formate => CoA + Pyruvate | cytosol | 2.3.1.54 | MCR5171743.1 | -
(S)-Malate:(acceptor) oxidoreductase | FAD + H+ + L-Malate => FADH2 + Oxaloacetate | cytosol | 1.1.5.4 | - | -

Genes: MCR5171735.1, MCR5172497.1, MCR5172803.1, MCR5171743.1

Subsystem: Pyruvate metabolism